BOFsensitivity_Pt (jdtibochab/sensitivityAnalysis): Amino acid metabolism: Valine, Leucine and Isoleucine degradation
Organism: Phaeodactylum tricornutum CCAP 1055/1
19 reactions and 20 genes.

reaction | equation | compartment | EC | gene rule | PMID
2-oxoisovalerate dehydrogenase (acylating; 3-methyl-2-oxopentanoate), mitochondrial | CoA + NAD+ + (S)-3-Methyl-2-oxopentanoate -> NADH + CO2 + 2-Methylbutanoyl-CoA | mitochondrion | 1.2.1, 1.2.1.25 | PHATRDRAFT_11021 and PHATRDRAFT_9476 and DHLTA_4 and DLDH | -
2-methylacyl-coa dehydrogenase, trans-2-Methylbut-2-enoyl-CoA forming | FAD + 2-Methylbutanoyl-CoA -> FADH2 + Trans-2-Methylbut-2-enoyl-CoA | mitochondrion | 1.3.99.3 | PHATRDRAFT_20310 | -
Enoyl-coa hydratase, 3-Hydroxy-2-methylbutyryl-CoA forming | H2O + Trans-2-Methylbut-2-enoyl-CoA <-> (S)-3-Hydroxy-2-methylbutyryl-CoA | mitochondrion | 4.2.1.17 | PHATRDRAFT_55192 | -
(2S,3S)-3-hydroxy-2-methylbutanoyl-CoA:NAD+ oxidoreductase | NAD+ + (S)-3-Hydroxy-2-methylbutyryl-CoA <-> H+ + NADH + 2-Methyl-3-acetoacetyl-CoA | mitochondrion | 1.1.1.178, 1.1.1.35 | HAD1 or HAD2 | -
Acetyl-CoA C-acyltransferase | CoA + 2-Methyl-3-acetoacetyl-CoA -> Acetyl-CoA + Propanoyl-CoA | mitochondrion | 2.3.1.16, 2.3.1.9 | PHATRDRAFT_45947 | -
Propionyl-CoA carboxylase, mitochondrial | ATP + Propanoyl-CoA + Bicarbonate -> H+ + Phosphate + ADP + (S)-Methylmalonyl-CoA | mitochondrion | 6.4.1.3 | PHATRDRAFT_45886 and PHATRDRAFT_51245 | -
Methylmalonyl-CoA epimerase/racemase | (R)-Methylmalonyl-CoA <-> (S)-Methylmalonyl-CoA | mitochondrion | 5.1.99.1 | PHATRDRAFT_46728 | -
2-oxoisovalerate dehydrogenase (acylating; 3-methyl-2-oxobutanoate), mitochondrial | CoA + NAD+ + 3-Methyl-2-oxobutanoate -> NADH + CO2 + Isobutyryl-CoA | mitochondrion | 1.2.1.25 | PHATRDRAFT_11021 and PHATRDRAFT_9476 and DHLTA_4 and DLDH | -
2-methylacyl-coa dehydrogenase, 2-Methylprop-2-enoyl-CoA forming | FAD + Isobutyryl-CoA -> FADH2 + 2-Methylprop-2-enoyl-CoA | mitochondrion | 1.3.8, 1.3.99.3 | PHATRDRAFT_20310 | -
Enoyl-coa hydratase, 3-Hydroxyisobutyryl-CoA forming | H2O + 2-Methylprop-2-enoyl-CoA <-> (S)-3-Hydroxyisobutyryl-CoA | mitochondrion | 4.2.1.17 | PHATRDRAFT_55192 | -
3-hydroxyisobutyryl-CoA hydrolase, mitochondrial | H2O + (S)-3-Hydroxyisobutyryl-CoA -> H+ + CoA + 3-Hydroxy-2-methylpropanoate | mitochondrion | 3.1.2.4 | PHATRDRAFT_54528 | -
3-hydroxyisobutyrate dehydrogenase, mitochondrial | NAD+ + 3-Hydroxy-2-methylpropanoate <-> H+ + NADH + 2-Methyl-3-oxopropanoate | mitochondrion | 1.1.1.31 | PHATRDRAFT_45141 or HAD1 | -
Methylmalonate-semialdehyde dehydrogenase | CoA + NAD+ + 2-Methyl-3-oxopropanoate -> NADH + CO2 + Propanoyl-CoA | mitochondrion | 1.2.1.27 | PHATRDRAFT_23467 | -
2-oxoisovalerate dehydrogenase (acylating; 4-methyl-2-oxopentaoate), mitochondrial | CoA + NAD+ + 4-Methyl-2-oxopentanoate -> NADH + CO2 + Isovaleryl-CoA | mitochondrion | 1.2.1, 1.2.1.25 | PHATRDRAFT_11021 and PHATRDRAFT_9476 and DHLTA_4 and DLDH | -
Isovaleryl-coa dehydrogenase | FAD + Isovaleryl-CoA -> FADH2 + 3-Methylbut-2-enoyl-CoA | mitochondrion | 1.3.8.4, 1.3.8.7, 1.3.99.10 | PHATRDRAFT_22019 | -
Methylcrotonoyl-CoA carboxylase, mitochondrial | ATP + Bicarbonate + 3-Methylbut-2-enoyl-CoA -> H+ + Phosphate + ADP + 3-Methylglutaconyl-CoA | mitochondrion | 6.4.1.4 | PHATRDRAFT_843 and PHATRDRAFT_draft976 | -
Methylglutaconyl-coa hydratase | H2O + 3-Methylglutaconyl-CoA <-> Hydroxymethylglutaryl CoA | mitochondrion | 4.2.1.18 | PHATRDRAFT_55192 | -
Hydroxymethylglutaryl-CoA lyase | Hydroxymethylglutaryl CoA -> Acetyl-CoA + Acetoacetate | mitochondrion | 4.1.3.4 | HCL1 | -
Methylmalonyl-CoA mutase | (R)-Methylmalonyl-CoA <-> Succinyl-CoA | mitochondrion | 5.4.99.2 | PHATRDRAFT_51830 | -